A KEGG organism pathway
Organism: Paenibacillus sp. IHB B 3084 (Prokaryotes > Bacteria > Bacilli > Paenibacillus)
The steps and any description are KEGG's general ones. This genome's genes are matched to them by orthology.

## Genes
- ASL14_06960: beta-1,6-glucanase [K01201; EC 3.2.1.45]
- ASL14_08635: glycosyl hydrolase [K01201; EC 3.2.1.45]
- ASL14_02035: beta-galactosidase [K01192; EC 3.2.1.25]
- ASL14_10115: hyaluronidase [K01197; EC 3.2.1.35]

The pathway described above: Lysosome - Paenibacillus sp. IHB B 3084
KEGG pathway paih04142
Class: Cellular Processes > Transport and catabolism
